One subsystem of 1263004.0 (lanl/friendlyNets), a genome-scale metabolic model of Firmicutes bacterium CAG:137: 4 reactions and 2 genes.
The model file names no subsystems; reactions are grouped by the subsystem or pathway that their identifiers have in BiGG, VMH, KEGG or MetaCyc, so a group may be only a fragment of its pathway.

1. ATP:pyridoxal 5'-phosphotransferase, EC 2.7.1.35
   Pyridoxal + ATP -> Pyridoxal phosphate + ADP + H+  (cytosol)
   Genes: CDB29915.1

2. ATP:pyridoxine 5'-phosphotransferase, EC 2.7.1.-, 2.7.1.35
   Pyridoxol + ATP -> Pyridoxine phosphate + ADP + H+  (cytosol)
   Genes: CDB29915.1

3. ATP:pyridoxal 5'-phosphotransferase, EC 2.7.1.35
   PM + ATP -> Pyridoxamine phosphate + ADP + H+  (cytosol)
   Genes: CDB29915.1

4. O-Phospho-4-hydroxy-L-threonine:2-oxoglutarate aminotransferase, EC 2.6.1.52
   4-(Phosphonooxy)-threonine + 2-Oxoglutarate <-> 2-Oxo-3-hydroxy-4-phosphobutanoate + L-Glutamate  (cytosol)
   Genes: CDB31319.1

Subsystem: Vitamin B6 metabolism